Glucosinolate biosynthesis in Toxoplasma gondii ME49
Subsystem of Model Exported from COBRA Toolbox (BioSystemsUM/merlinv4_paper), a genome-scale metabolic model of Toxoplasma gondii ME49. It holds 34 reactions and 6 genes.

1. L-Leucine:2-oxoglutarate aminotransferase
   2-Oxoglutarate + L-Leucine <=> L-Glutamate + 4-Methyl-2-oxopentanoate  (unknownCompartment1)
   Genes: TGME49_297850
   Note: Included by getKEGGModelForOrganism (using HMMs)

2. L-Valine:2-oxoglutarate aminotransferase
   2-Oxoglutarate + L-Valine <=> L-Glutamate + 3-Methyl-2-oxobutanoic acid  (unknownCompartment1)
   Genes: TGME49_297850
   Note: Included by getKEGGModelForOrganism (using HMMs)

3. L-Isoleucine:2-oxoglutarate aminotransferase
   2-Oxoglutarate + L-Isoleucine <=> L-Glutamate + (S)-3-Methyl-2-oxopentanoic acid  (unknownCompartment1)
   Genes: TGME49_297850
   Note: Included by getKEGGModelForOrganism (using HMMs)

4. L-tryptophan,[reduced NADPH---hemoprotein reductase]:oxygen oxidoreductase (N-hydroxylating)
   2 Oxygen + L-Tryptophan + 2 [Reduced NADPH---hemoprotein reductase] <=> 3 H2O + CO2 + Indole-3-acetaldehyde oxime + 2 [Oxidized NADPH---hemoprotein reductase]  (unknownCompartment1)
   Genes: TGME49_315770
   Note: Included by getKEGGModelForOrganism (using HMMs)

5. indole-3-acetaldehyde-oxime,NADPH:oxidoreductase
   NADPH + Oxygen + H+ + L-Cysteine + Indole-3-acetaldehyde oxime <=> 2 H2O + NADP+ + S-(Indolylmethylthiohydroximoyl)-L-cysteine  (unknownCompartment1)
   Genes: TGME49_315770
   Note: Included by getKEGGModelForOrganism (using HMMs)

6. rxn12019
   H2O + S-(Indolylmethylthiohydroximoyl)-L-cysteine <=> Ammonia + Pyruvate + Indolylmethylthiohydroximate  (unknownCompartment1)
   Genes: TGME49_264030 or TGME49_234440
   Note: Included by getKEGGModelForOrganism (using HMMs)

7. S-(phenylacetothiohydroximoyl)-L-cysteine phenylacetothiohydroximate-lyase (deaminating; pyruvate-forming)
   H2O + S-(Phenylacetothiohydroximoyl)-L-cysteine <=> Ammonia + Pyruvate + Phenylacetothiohydroximate  (unknownCompartment1)
   Genes: TGME49_264030 or TGME49_234440
   Note: Included by getKEGGModelForOrganism (using HMMs)

8. S-(hydroxyphenylacetothiohydroximoyl)-L-cysteine phenylacetothiohydroximate-lyase (deaminating; pyruvate-forming)
   H2O + S-(Hydroxyphenylacetothiohydroximoyl)-L-cysteine <=> Ammonia + Pyruvate + p-Hydroxyphenylacetothiohydroximate  (unknownCompartment1)
   Genes: TGME49_264030 or TGME49_234440
   Note: Included by getKEGGModelForOrganism (using HMMs)

9. S-(4-methylthiobutylthiohydroximoyl)-L-cysteine 4-methylthiobutylthiohydroximate-lyase (deaminating; pyruvate-forming)
   H2O + S-(4-Methylthiobutylthiohydroximoyl)-L-cysteine <=> Ammonia + Pyruvate + 4-Methylthiobutylthiohydroximate  (unknownCompartment1)
   Genes: TGME49_264030 or TGME49_234440
   Note: Included by getKEGGModelForOrganism (using HMMs)

10. homomethionine,[NADPH---hemoprotein reductase]:oxygen oxidoreductase
   2 Oxygen + 2 [Reduced NADPH---hemoprotein reductase] + Homomethionine <=> 3 H2O + CO2 + 2 [Oxidized NADPH---hemoprotein reductase] + 4-Methylthiobutanaldoxime  (unknownCompartment1)
   Genes: TGME49_315770
   Note: Included by getKEGGModelForOrganism (using HMMs)

11. 4-methylthiobutanaldoxime,[reduced NADPH---hemoprotein reductase]:oxygen oxidoreductase (adding cysteine)
   Oxygen + L-Cysteine + [Reduced NADPH---hemoprotein reductase] + 4-Methylthiobutanaldoxime <=> 2 H2O + [Oxidized NADPH---hemoprotein reductase] + S-(4-Methylthiobutylthiohydroximoyl)-L-cysteine  (unknownCompartment1)
   Genes: TGME49_315770
   Note: Included by getKEGGModelForOrganism (using HMMs)

12. L-phenylalanine,NADPH:oxygen oxidoreductase (N-hydroxylating)
   2 Oxygen + L-Phenylalanine + 2 [Reduced NADPH---hemoprotein reductase] <=> 3 H2O + CO2 + 2 [Oxidized NADPH---hemoprotein reductase] + (E)-Phenylacetaldoxime  (unknownCompartment1)
   Genes: TGME49_315770
   Note: Included by getKEGGModelForOrganism (using HMMs)

13. phenylacetaldehyde-oxime,NADPH:oxygen oxidoreductase (adding cysteine)
   NADPH + Oxygen + H+ + L-Cysteine + (E)-Phenylacetaldoxime <=> 2 H2O + NADP+ + S-(Phenylacetothiohydroximoyl)-L-cysteine  (unknownCompartment1)
   Genes: TGME49_315770
   Note: Included by getKEGGModelForOrganism (using HMMs)

14. acetyl-CoA:5-methylthio-2-oxopentanoate C-acetyltransferase (thioester-hydrolysing, carboxymethyl-forming)
   H2O + Acetyl-CoA + 2-Oxo-5-methylthiopentanoic acid => CoA + 2-(3'-Methylthio)propylmalic acid  (unknownCompartment1)
   Genes: TGME49_204460
   Note: Included by getKEGGModelForOrganism (using HMMs)

15. 2-(3'-methylthio)propylmalate hydroxymutase
   2-(3'-Methylthio)propylmalic acid => 3-(3'-Methylthio)propylmalic acid  (unknownCompartment1)
   Genes: TGME49_226730
   Note: Included by getKEGGModelForOrganism (using HMMs)

16. acetyl-CoA:6-methylthio-2-oxohexanoate C-acetyltransferase (thioester-hydrolysing, carboxymethyl-forming)
   H2O + Acetyl-CoA + 2-Oxo-6-methylthiohexanoic acid => CoA + 2-(4'-Methylthio)butylmalic acid  (unknownCompartment1)
   Genes: TGME49_204460
   Note: Included by getKEGGModelForOrganism (using HMMs)

17. 2-(3'-methylthio)butylmalate hydroxymutase
   2-(4'-Methylthio)butylmalic acid => 3-(4'-Methylthio)butylmalic acid  (unknownCompartment1)
   Genes: TGME49_226730
   Note: Included by getKEGGModelForOrganism (using HMMs)

18. acetyl-CoA:7-methylthio-2-oxoheptanoate C-acetyltransferase (thioester-hydrolysing, carboxymethyl-forming)
   H2O + Acetyl-CoA + 2-Oxo-7-methylthioheptanoic acid => CoA + 2-(5'-Methylthio)pentylmalic acid  (unknownCompartment1)
   Genes: TGME49_204460
   Note: Included by getKEGGModelForOrganism (using HMMs)

19. 2-(3'-methylthio)pentylmalate hydroxymutase
   2-(5'-Methylthio)pentylmalic acid => 3-(5'-Methylthio)pentylmalic acid  (unknownCompartment1)
   Genes: TGME49_226730
   Note: Included by getKEGGModelForOrganism (using HMMs)

20. acetyl-CoA:8-methylthio-2-oxooctanoate C-acetyltransferase (thioester-hydrolysing, carboxymethyl-forming)
   H2O + Acetyl-CoA + 2-Oxo-8-methylthiooctanoic acid => CoA + 2-(6'-Methylthio)hexylmalic acid  (unknownCompartment1)
   Genes: TGME49_204460
   Note: Included by getKEGGModelForOrganism (using HMMs)

21. 2-(3'-methylthio)hexylmalate hydroxymutase
   2-(6'-Methylthio)hexylmalic acid => 3-(6'-Methylthio)hexylmalic acid  (unknownCompartment1)
   Genes: TGME49_226730
   Note: Included by getKEGGModelForOrganism (using HMMs)

22. acetyl-CoA:9-methylthio-2-oxononanoate C-acetyltransferase (thioester-hydrolysing, carboxymethyl-forming)
   H2O + Acetyl-CoA + 2-Oxo-9-methylthiononanoic acid => CoA + 2-(7'-Methylthio)heptylmalic acid  (unknownCompartment1)
   Genes: TGME49_204460
   Note: Included by getKEGGModelForOrganism (using HMMs)

23. 2-(3'-methylthio)heptylmalate hydroxymutase
   2-(7'-Methylthio)heptylmalic acid => 3-(7'-Methylthio)heptylmalic acid  (unknownCompartment1)
   Genes: TGME49_226730
   Note: Included by getKEGGModelForOrganism (using HMMs)

24. trihomomethionine,[NADPH---hemoprotein reductase]:oxygen oxidoreductase
   2 Oxygen + 2 [Reduced NADPH---hemoprotein reductase] + Trihomomethionine => 3 H2O + CO2 + 2 [Oxidized NADPH---hemoprotein reductase] + 6-Methylthiohexanaldoxime  (unknownCompartment1)
   Genes: TGME49_315770
   Note: Included by getKEGGModelForOrganism (using HMMs)

25. tetrahomomethionine,[NADPH---hemoprotein reductase]:oxygen oxidoreductase
   2 Oxygen + 2 [Reduced NADPH---hemoprotein reductase] + Tetrahomomethionine => 3 H2O + CO2 + 2 [Oxidized NADPH---hemoprotein reductase] + 7-Methylthioheptanaldoxime  (unknownCompartment1)
   Genes: TGME49_315770
   Note: Included by getKEGGModelForOrganism (using HMMs)

26. pentahomomethionine,[NADPH---hemoprotein reductase]:oxygen oxidoreductase
   2 Oxygen + 2 [Reduced NADPH---hemoprotein reductase] + Pentahomomethionine => 3 H2O + CO2 + 2 [Oxidized NADPH---hemoprotein reductase] + 8-Methylthiooctanaldoxime  (unknownCompartment1)
   Genes: TGME49_315770
   Note: Included by getKEGGModelForOrganism (using HMMs)

27. hexahomomethionine,[NADPH---hemoprotein reductase]:oxygen oxidoreductase
   2 Oxygen + 2 [Reduced NADPH---hemoprotein reductase] + Hexahomomethionine => 3 H2O + CO2 + 2 [Oxidized NADPH---hemoprotein reductase] + 9-Methylthiononanaldoxime  (unknownCompartment1)
   Genes: TGME49_315770
   Note: Included by getKEGGModelForOrganism (using HMMs)

28. 4-hydroxyphenylacetaldehyde-oxime,NADPH:oxygen oxidoreductase (adding cysteine)
   NADPH + Oxygen + H+ + L-Cysteine + (E)-4-Hydroxyphenylacetaldehyde oxime <=> 2 H2O + NADP+ + S-(Hydroxyphenylacetothiohydroximoyl)-L-cysteine  (unknownCompartment1)
   Genes: TGME49_315770
   Note: Included by getKEGGModelForOrganism (using HMMs)

29. L-methionine:2-oxo-acid aminotransferase
   L-Methionine + 2-Oxo acid <=> L-Amino acid + 4-Methylthio-2-oxobutanoic acid  (unknownCompartment1)
   Genes: TGME49_264030 or TGME49_234440 or TGME49_297850
   Note: Included by getKEGGModelForOrganism (using HMMs)

30. homomethionine:2-oxo-acid aminotransferase
   L-Amino acid + 2-Oxo-5-methylthiopentanoic acid <=> 2-Oxo acid + Homomethionine  (unknownCompartment1)
   Genes: TGME49_297850
   Note: Included by getKEGGModelForOrganism (using HMMs)

31. dihomomethionine:2-oxo-acid aminotransferase
   L-Amino acid + 2-Oxo-6-methylthiohexanoic acid <=> 2-Oxo acid + Dihomomethionine  (unknownCompartment1)
   Genes: TGME49_297850
   Note: Included by getKEGGModelForOrganism (using HMMs)

32. dihomomethionine,[NADPH---hemoprotein reductase]:oxygen oxidoreductase
   2 Oxygen + 2 [Reduced NADPH---hemoprotein reductase] + Dihomomethionine => 3 H2O + CO2 + 2 [Oxidized NADPH---hemoprotein reductase] + 5-Methylthiopentanaldoxime  (unknownCompartment1)
   Genes: TGME49_315770
   Note: Included by getKEGGModelForOrganism (using HMMs)

33. acetyl-CoA:4-methylthio-2-oxobutanoate C-acetyltransferase (thioester-hydrolysing, carboxymethyl-forming)
   H2O + Acetyl-CoA + 4-Methylthio-2-oxobutanoic acid <=> CoA + 2-(2'-Methylthio)ethylmalic acid  (unknownCompartment1)
   Genes: TGME49_204460
   Note: Included by getKEGGModelForOrganism (using HMMs)

34. 2-(2'-methylthio)ethylmalate hydroxymutase
   2-(2'-Methylthio)ethylmalic acid <=> 3-(2'-Methylthio)ethylmalic acid  (unknownCompartment1)
   Genes: TGME49_226730
   Note: Included by getKEGGModelForOrganism (using HMMs)